BiGGr 562_28744: Pyruvate Metabolism
Organism: Escherichia coli (genome 562.28744)
10 reactions and 37 genes.
The model file names no subsystems; reactions are grouped by the subsystem or pathway that their identifiers have in BiGG, VMH, KEGG or MetaCyc, so a group may be only a fragment of its pathway.

1. acetate kinase (ACKr), EC 2.7.2.1, 2.7.2.15
   acetate + ATP(4-) ⇌ acetyl phosphate(2-) + ADP(3-)  (cytosol)
   Genes: BEBKPJDD_01505 or BEBKPJDD_02055 or BEBKPJDD_00332

2. phosphotransacetylase (PTAr), EC 2.3.1.8
   acetyl-CoA(4-) + phosphate ⇌ acetyl phosphate(2-) + coenzyme A(4-)  (cytosol)
   Genes: BEBKPJDD_01504 or BEBKPJDD_01231

3. acetaldehyde dehydrogenase (acetylating) (ACALD), EC 1.2.1.10
   acetaldehyde + coenzyme A(4-) + NAD(1-) ⇌ acetyl-CoA(4-) + hydron + NADH(2-)  (cytosol)
   Genes: BEBKPJDD_03973 or BEBKPJDD_02877

4. Pyruvate synthase (__Ecoli_panGEMs__POR5)
   2 Flavodoxin semi oxidized + coenzyme A(4-) + pyruvate ⇌ 2 Flavodoxin reduced + acetyl-CoA(4-) + CO2 + hydron  (cytosol)
   Genes: (BEBKPJDD_02642 and BEBKPJDD_03648) or (BEBKPJDD_02642 and BEBKPJDD_00646)

5. alcohol dehydrogenase (ethanol) (ALCD2x), EC 1.1.1.1, 1.1.1.71
   ethanol + NAD(1-) ⇌ acetaldehyde + hydron + NADH(2-)  (cytosol)
   Genes: BEBKPJDD_02877 or BEBKPJDD_02543

6. oxaloacetate decarboxylase (OAADC), EC 1.1.1.38, 1.1.1.40, 4.1.1.3
   hydron + oxaloacetate(2-) → CO2 + pyruvate  (cytosol)
   Genes: BEBKPJDD_02054

7. pyruvate formate lyase (PFL), EC 2.3.1.54
   coenzyme A(4-) + pyruvate → acetyl-CoA(4-) + formate  (cytosol)
   Genes: (BEBKPJDD_03379 and BEBKPJDD_03378) or (BEBKPJDD_03379 and BEBKPJDD_00333) or (BEBKPJDD_04853 and BEBKPJDD_04852) or ((BEBKPJDD_03379 and BEBKPJDD_03378) and BEBKPJDD_01103)

8. Formate-hydrogen lyase (FHL)
   formate + hydron → CO2 + dihydrogen  (cytosol)
   Genes: (BEBKPJDD_04654 and (BEBKPJDD_01196 and BEBKPJDD_01198 and BEBKPJDD_01200 and BEBKPJDD_01203 and BEBKPJDD_01202 and BEBKPJDD_01199 and BEBKPJDD_01195 and BEBKPJDD_01197 and BEBKPJDD_01201 and BEBKPJDD_01204)) or (BEBKPJDD_04654 and (BEBKPJDD_00845 and BEBKPJDD_00844 and BEBKPJDD_00843 and BEBKPJDD_00847 and BEBKPJDD_00846 and BEBKPJDD_00848)) Closed in the default model.

9. D-lactate dehydrogenase (LDH_D), EC 1.1.1.28
   (R)-lactate + NAD(1-) ⇌ hydron + NADH(2-) + pyruvate  (cytosol)
   Genes: BEBKPJDD_02639

10. acetyl-CoA synthetase (ACS), EC 6.2.1.1
   acetate + ATP(4-) + coenzyme A(4-) → acetyl-CoA(4-) + adenosine 5'-monophosphate(2-) + diphosphate(3-)  (cytosol)
   Genes: BEBKPJDD_04665